Lipopolysaccharide Biosynthesis (SMP0404670)

Organism: Bacteroides finegoldii DSM 17565
Category: Metabolite Pathway / Metabolic
Propagated by homology from SMP0000851

Summary:
E. coli lipid A is synthesized on the cytoplasmic surface of the inner membrane. Starting with either the fructose 6-phosphate produced by glycolysis and pyruvate dehydrogenase or obtained from the interaction with D-fructose interacting with a mannose PTS permease. Fructose 6-phosphate interacts with L-glutamine through a D-fructose-6-phosphate aminotransferase resulting into a L-glutamic acid and a glucosamine 6-phosphate. The latter compound is isomerized through a phosphoglucosamine mutase resulting a glucosamine 1-phosphate. This compound is acetylated, interacting with acetyl-CoA through a bifunctional protein glmU resulting in a Coenzyme A, hydrogen ion and N-acetyl-glucosamine 1-phosphate. The latter interacts with UTP and hydrogen ion through the bifunctional protein glmU resulting in a pyrophosphate and a UDP-N-acetylglucosamine. UDP-N-acetylglucosamine iinteracts with (3R)-3-hydroxymyristoyl-[acp] through an UDP-N-acetylglucosamine acyltransferase resulting in a holo-[acp] and a UDP-3-O[(3R)-3-hydroxymyristoyl]-N-acetyl-alpha-D-glucosamine. The latter continues and reacts with water through UDP-3-O-acyl-N-acetylglucosamine deacetylase resulting in an acetic acid and UDP-3-O-(3-hydroxymyristoyl)-α-D-glucosamine. The latter compound interacts with (3R)-3-hydroxymyristoyl-[acp] through UDP-3-O-(R-3-hydroxymyristoyl)-glucosamine N-acyltransferase releasing a hydrogen ion, a holo-acp and UDP-2-N,3-O-bis[(3R)-3-hydroxytetradecanoyl]-α-D-glucosamine. The latter compound is hydrolase by interacting with water and a UDP-2,3-diacylglucosamine hydrolase resulting in UMP, hydrogen ion and 2,3-bis[(3R)-3-hydroxymyristoyl]-α-D-glucosaminyl 1-phosphate. The latter interacts with a UDP-2-N,3-O-bis[(3R)-3-hydroxytetradecanoyl]-α-D-glucosamine through a lipid A disaccharide synthase resulting in a release of UDP, hydrogen ion and a lipid A disaccharide. The lipid A disaccharide is phosphorylated by an ATP mediated tetraacyldisaccharide 4'-kinase resulting in the release of hydrogen ion and lipid IVA. A D-ribulose 5-phosphate is isomerized with D-arabinose 5-phosphate isomerase 2 resulting in a D-arabinose 5-phosphate. D-arabinose 5-phosphate interacts with water and phosphoenolpyruvic acid through a 3-deoxy-D-manno-octulosonate 8-phosphate synthase resulting in the release of phosphate and 3-deoxy-D-manno-octulosonate 8-phosphate. This compound interacts with water through a 3-deoxy-D-manno-octulosonate 8-phosphate phosphatase thus releasing a phosphate and a 3-deoxy-D-manno-octulosonate. The latter compound interacts with CTP through a 3-deoxy-D-manno-octulosonate cytidylyltransferase resulting in a pyrophosphate and CMP-3-deoxy-α-D-manno-octulosonate. CMP-3-deoxy-α-D-manno-octulosonate and lipid IVA interact with each other through a KDO transferase resulting in CMP, hydrogen ion and alpha-Kdo-(2-->6)-lipid IVA. The latter compound reacts with CMP-3-deoxy-α-D-manno-octulosonate through a KDO transferase resulting in a CMP, hydrogen ion, and a a-Kdo-(2->4)-a-Kdo-(2->6)-lipid IVA. The latter compound can either react with a palmitoleoyl-acp through a palmitoleoyl acyltransferase resulting in the release of a holo-acyl carriere protein and a Kdo2-palmitoleoyl-lipid IVa which in turn reacts with a myristoyl-acp through a myristoyl-acp dependent acyltransferase resulting in a release of a holo-acp and a Kdo2-lipid A, cold adapted, or it can interact with a dodecanoyl-[acp] lauroyl acyltransferase resulting in a holo-[acp] and a (KDO)2-(lauroyl)-lipid IVA. The latter compound reacts with a myristoyl-[acp] through a myristoyl-acyl carrier protein (ACP)-dependent acyltransferase resulting in a holo-[acp], (KDO)2-lipid A. The latter compound reacts with ADP-L-glycero-beta-D-manno-heptose through ADP-heptose:LPS heptosyltransferase I resulting hydrogen ion, ADP, heptosyl-KDO2-lipid A. The latter compound interacts with ADP-L-glycero-beta-D-manno-heptose through ADP-heptose:LPS heptosyltransferase II resulting in ADP, hydrogen ion and (heptosyl)2-Kdo2-lipid A. The latter compound UDP-glucose interacts with (heptosyl)2-Kdo2-lipid A resulting in UDP, hydrogen ion and glucosyl-(heptosyl)2-Kdo2-lipid A. Glucosyl-(heptosyl)2-Kdo2-lipid A (Escherichia coli) is phosphorylated through an ATP-mediated lipopolysaccharide core heptose (I) kinase resulting in ADP, hydrogen ion and glucosyl-(heptosyl)2-Kdo2-lipid A-phosphate. The latter compound interacts with ADP-L-glycero-beta-D-manno-heptose through a lipopolysaccharide core heptosyl transferase III resulting in ADP, hydrogen ion, and glucosyl-(heptosyl)3-Kdo2-lipid A-phosphate. The latter compound is phosphorylated through an ATP-driven lipopolysaccharide core heptose (II) kinase resulting in ADP, hydrogen ion and glucosyl-(heptosyl)3-Kdo2-lipid A-bisphosphate. The latter compound interacts with UDP-alpha-D-galactose through a UDP-D-galactose:(glucosyl)lipopolysaccharide-1,6-D-galactosyltransferase resulting in a UDP, a hydrogen ion and a galactosyl-glucosyl-(heptosyl)3-Kdo2-lipid A-bisphosphate. The latter compound interacts with UDP-glucose through a (glucosyl)LPS α-1,3-glucosyltransferase resulting in a hydrogen ion, a UDP and galactosyl-(glucosyl)2-(heptosyl)3-Kdo2-lipid A-bisphosphate. This compound then interacts with UDP-glucose through a UDP-glucose:(glucosyl)LPS α-1,2-glucosyltransferase resulting in UDP, a hydrogen ion and galactosyl-(glucosyl)3-(heptosyl)3-Kdo2-lipid A-bisphosphate. This compound then interacts with ADP-L-glycero-beta-D-manno-heptose through a lipopolysaccharide core biosynthesis; heptosyl transferase IV; probably hexose transferase resulting in a Lipid A-core. A lipid A-core is then exported into the periplasmic space by a lipopolysaccharide ABC transporter. The lipid A-core is then flipped to the outer surface of the inner membrane by the ATP-binding cassette (ABC) transporter, MsbA. An additional integral membrane protein, YhjD, has recently been implicated in LPS export across the IM. The smallest LPS derivative that supports viability in E. coli is lipid IVA. However, it requires mutations in either MsbA or YhjD, to suppress the normally lethal consequence of an incomplete lipid A . Recent studies with deletion mutants implicate the periplasmic protein LptA, the cytosolic protein LptB, and the IM proteins LptC, LptF, and LptG in the subsequent transport of nascent LPS to the outer membrane (OM), where the LptD/LptE complex flips LPS to the outer surface.